One subsystem of Lactobacillus paracasei subsp. paracasei Lpp74 (Tjmoutinho/Lactobacillus), a genome-scale metabolic model of Lacticaseibacillus paracasei subsp. paracasei Lpp74: 9 reactions and 11 genes.
The model file names no subsystems; reactions are grouped by the subsystem or pathway that their identifiers have in BiGG, VMH, KEGG or MetaCyc, so a group may be only a fragment of its pathway.

1. ATP:(R)-mevalonate 5-phosphotransferase, EC 2.7.1.36
   ATP + Mevalonic acid ⇌ ADP + H+ + 5-phosphomevalonate  (cytosol)
   Genes: 1256199_._3_._peg_._2991

2. ATP:(R)-5-phosphomevalonate phosphotransferase, EC 2.7.4.2
   ATP + H+ + 5-phosphomevalonate ⇌ ADP + 5-diphosphomevalonate  (cytosol)
   Genes: 1256199_._3_._peg_._1737

3. ATP:(R)-5-diphosphomevalonate carboxy-lyase (adding ATP; isopentenyl-diphosphate-forming), EC 4.1.1.33
   ATP + 5-diphosphomevalonate → ADP + Phosphate + CO2 + Isopentenyldiphosphate  (cytosol)
   Genes: 1256199_._3_._peg_._2947

4. trans,trans-Farnesyl-diphosphate:isopentenyl-diphosphate farnesyltranstransferase, EC 2.5.1.29
   Isopentenyldiphosphate + Farnesyldiphosphate → PPi + H+ + Geranylgeranyl diphosphate  (cytosol)
   Genes: (1256199_._3_._peg_._1080 or 1256199_._3_._peg_._1172 or 1256199_._3_._peg_._1173) or 1256199_._3_._peg_._1171

5. Isopentenyl-diphosphate delta3-delta2-isomerase, EC 5.3.3.2
   Isopentenyldiphosphate ⇌ DMAPP  (cytosol)
   Genes: 1256199_._3_._peg_._2948

6. Dimethylallyl-diphosphate:isopentenyl-diphosphate, EC 2.5.1.1
   Isopentenyldiphosphate + DMAPP → PPi + H+ + Geranyldiphosphate  (cytosol)
   Genes: 1256199_._3_._peg_._2309

7. Geranyl-diphosphate:isopentenyl-diphosphate geranyltrans-transferase, EC 2.5.1.10
   Isopentenyldiphosphate + Geranyldiphosphate → PPi + H+ + Farnesyldiphosphate  (cytosol)
   Genes: 1256199_._3_._peg_._2309 or 1256199_._3_._peg_._2309

8. Undecaprenyl diphosphate synthase, EC 2.5.1.31
   8 Isopentenyldiphosphate + Farnesyldiphosphate ⇌ 8 PPi + 8 H+ + Bactoprenyl diphosphate  (cytosol)
   Genes: 1256199_._3_._peg_._2341

9. (R)-Mevalonate:NAD+ oxidoreductase (CoA-acetylating), EC 1.1.1.88
   2 NAD + CoA + Mevalonic acid ⇌ 2 NADH + 2 H+ + HMG-CoA  (cytosol)
   Genes: 1256199_._3_._peg_._1839

Genes: 1256199_._3_._peg_._1080, 1256199_._3_._peg_._1172, 1256199_._3_._peg_._1173, 1256199_._3_._peg_._1171, 1256199_._3_._peg_._2948, 1256199_._3_._peg_._2947, 1256199_._3_._peg_._2991, 1256199_._3_._peg_._1839, 1256199_._3_._peg_._2309, 1256199_._3_._peg_._1737, 1256199_._3_._peg_._2341

Subsystem: Terpenoid backbone biosynthesis